Microbial metabolism in diverse environments - Paracoccus sp. AK26 (part 1 of 2)
KEGG pathway paak01120
Organism: Paracoccus sp. AK26 (Prokaryotes > Bacteria > Alphaproteobacteria > Paracoccus)
The steps and any description are KEGG's general ones. This genome's genes are matched to them by orthology.
Class: Pathway map

## Ethylmalonyl pathway (module M00373, complete in this genome)
1. Acetyl-CoA <=> Acetoacetyl-CoA. 2 Acetyl-CoA <=> CoA + Acetoacetyl-CoA (R00238, EC 2.3.1.9). Catalysed by acetyl-CoA C-acetyltransferase: FIU66_00310, FIU66_00795, FIU66_02500, FIU66_06490, FIU66_15685.
2. Acetoacetyl-CoA <=> (R)-3-Hydroxybutanoyl-CoA. (R)-3-Hydroxybutanoyl-CoA + NADP+ <=> Acetoacetyl-CoA + NADPH + H+ (R01977, EC 1.1.1.36). Catalysed by acetoacetyl-CoA reductase: phbB (FIU66_02495).
3. (R)-3-Hydroxybutanoyl-CoA <=> Crotonoyl-CoA. (R)-3-Hydroxybutanoyl-CoA <=> Crotonoyl-CoA + H2O (R03027, EC 4.2.1.55). Catalysed by 3-hydroxybutyryl-CoA dehydratase: FIU66_09615.
4. Crotonoyl-CoA <=> (2S)-Ethylmalonyl-CoA. (2S)-Ethylmalonyl-CoA + NADP+ <=> Crotonoyl-CoA + CO2 + NADPH + H+ (R09291, EC 1.3.1.85). Catalysed by crotonyl-CoA carboxylase/reductase: ccrA (FIU66_03190).
5. (2S)-Ethylmalonyl-CoA <=> (2R)-Ethylmalonyl-CoA (R09979, EC 5.1.99.1). Catalysed by methylmalonyl-CoA/ethylmalonyl-CoA epimerase: mce (FIU66_10570).
6. (2R)-Ethylmalonyl-CoA <=> (2S)-Methylsuccinyl-CoA (R09292, EC 5.4.99.63). Catalysed by ethylmalonyl-CoA mutase: FIU66_03195.
7. (2S)-Methylsuccinyl-CoA <=> 2-Methylfumaryl-CoA. (2S)-Methylsuccinyl-CoA + Electron-transferring flavoprotein <=> 2-Methylfumaryl-CoA + Reduced electron-transferring flavoprotein (R09293, EC 1.3.8.12). Catalysed by (2S)-methylsuccinyl-CoA dehydrogenase: FIU66_02420.
8. 2-Methylfumaryl-CoA <=> L-erythro-3-Methylmalyl-CoA. L-erythro-3-Methylmalyl-CoA <=> 2-Methylfumaryl-CoA + H2O (R05076, EC 4.2.1.148). Catalysed by 2-methylfumaryl-CoA hydratase: FIU66_10015.
9. L-erythro-3-Methylmalyl-CoA <=> Propanoyl-CoA + Glyoxylate. Propanoyl-CoA + Glyoxylate <=> L-erythro-3-Methylmalyl-CoA (R00934, EC 4.1.3.24). Catalysed by malyl-CoA/(S)-citramalyl-CoA lyase: FIU66_06855.
10. Glyoxylate <=> L-Malyl-CoA. L-Malyl-CoA <=> Acetyl-CoA + Glyoxylate (R00473, EC 4.1.3.24). Catalysed by malyl-CoA/(S)-citramalyl-CoA lyase: FIU66_06855.
11. L-Malyl-CoA <=> (S)-Malate. L-Malyl-CoA + H2O <=> (S)-Malate + CoA (R10612, EC 3.1.2.30). Catalysed by (3S)-malyl-CoA thioesterase: FIU66_10030.
12. From the product of step 9: Propanoyl-CoA <=> (S)-Methylmalonyl-CoA. ATP + Propanoyl-CoA + HCO3- <=> ADP + Orthophosphate + (S)-Methylmalonyl-CoA (R01859, EC 6.4.1.3). Catalysed by propionyl-CoA carboxylase alpha subunit: FIU66_05950; propionyl-CoA carboxylase beta subunit: FIU66_05970; acetyl-CoA/propionyl-CoA/long-chain acyl-CoA carboxylase, biotin carboxylase, biotin carboxyl carrier protein: FIU66_00330.
13. (S)-Methylmalonyl-CoA <=> (R)-Methylmalonyl-CoA. (R)-Methylmalonyl-CoA <=> (S)-Methylmalonyl-CoA (R02765, EC 5.1.99.1). Catalysed by methylmalonyl-CoA/ethylmalonyl-CoA epimerase: mce.
14. (R)-Methylmalonyl-CoA <=> Succinyl-CoA (R00833, EC 5.4.99.2). Catalysed by methylmalonyl-CoA mutase: scpA (FIU66_05935).

## Pentose phosphate pathway (Pentose phosphate cycle) (module M00004, complete in this genome)
1. beta-D-Glucose 6-phosphate <=> D-Glucono-1,5-lactone 6-phosphate. beta-D-Glucose 6-phosphate + NADP+ <=> D-Glucono-1,5-lactone 6-phosphate + NADPH + H+ (R02736, EC 1.1.1.363, 1.1.1.49). Catalysed by glucose-6-phosphate 1-dehydrogenase: zwf (FIU66_07955). Alternatively: beta-D-Glucose 6-phosphate + NAD+ <=> D-Glucono-1,5-lactone 6-phosphate + NADH + H+ (R10907, EC 1.1.1.363). Catalysed by glucose-6-phosphate 1-dehydrogenase: zwf.
2. D-Glucono-1,5-lactone 6-phosphate <=> 6-Phospho-D-gluconate. D-Glucono-1,5-lactone 6-phosphate + H2O <=> 6-Phospho-D-gluconate (R02035, EC 3.1.1.31). Catalysed by 6-phosphogluconolactonase: pgl (FIU66_07950).
3. 6-Phospho-D-gluconate <=> D-Ribulose 5-phosphate. 6-Phospho-D-gluconate + NADP+ <=> D-Ribulose 5-phosphate + CO2 + NADPH + H+ (R01528, EC 1.1.1.44). Catalysed by 6-phosphogluconate dehydrogenase: gndA (FIU66_08770). Alternatively: 6-Phospho-D-gluconate + NAD+ <=> D-Ribulose 5-phosphate + CO2 + NADH + H+ (R10221, EC 1.1.1.343). Catalysed by 6-phosphogluconate dehydrogenase: gndA.
4. D-Ribulose 5-phosphate <=> D-Xylulose 5-phosphate (R01529, EC 5.1.3.1). Catalysed by ribulose-phosphate 3-epimerase: FIU66_13380.
5. From the product of step 3: D-Ribulose 5-phosphate <=> D-Ribose 5-phosphate. D-Ribose 5-phosphate <=> D-Ribulose 5-phosphate (R01056, EC 5.3.1.6). Catalysed by ribose 5-phosphate isomerase A: rpiA (FIU66_09810).
6. D-Ribose 5-phosphate + D-Xylulose 5-phosphate <=> Sedoheptulose 7-phosphate + D-Glyceraldehyde 3-phosphate. Sedoheptulose 7-phosphate + D-Glyceraldehyde 3-phosphate <=> D-Ribose 5-phosphate + D-Xylulose 5-phosphate (R01641, EC 2.2.1.1). Catalysed by transketolase: tkt (FIU66_09010).
7. Sedoheptulose 7-phosphate + D-Glyceraldehyde 3-phosphate <=> D-Erythrose 4-phosphate + D-Fructose 6-phosphate (R08575, EC 2.2.1.2). Catalysed by transaldolase: fsa (FIU66_01390).
8. D-Erythrose 4-phosphate + D-Xylulose 5-phosphate <=> D-Fructose 6-phosphate + D-Glyceraldehyde 3-phosphate. D-Fructose 6-phosphate + D-Glyceraldehyde 3-phosphate <=> D-Erythrose 4-phosphate + D-Xylulose 5-phosphate (R01067, EC 2.2.1.1). Catalysed by transketolase: tkt.
9. D-Fructose 6-phosphate <=> alpha-D-Glucose 6-phosphate. alpha-D-Glucose 6-phosphate <=> D-Fructose 6-phosphate (R13199, EC 5.3.1.9). Catalysed by glucose-6-phosphate isomerase: FIU66_07945.
10. alpha-D-Glucose 6-phosphate <=> beta-D-Glucose 6-phosphate (R02739, EC 5.3.1.9). Catalysed by glucose-6-phosphate isomerase: FIU66_07945.

## Entner-Doudoroff pathway, glucose-6P => glyceraldehyde-3P + pyruvate (module M00008, complete in this genome)
1. beta-D-Glucose 6-phosphate <=> D-Glucono-1,5-lactone 6-phosphate. Reaction R02736 (zwf), as in step 1 of module M00004.
2. D-Glucono-1,5-lactone 6-phosphate <=> 6-Phospho-D-gluconate. Reaction R02035 (pgl), as in step 2 of module M00004.
3. 6-Phospho-D-gluconate <=> 2-Dehydro-3-deoxy-6-phospho-D-gluconate. 6-Phospho-D-gluconate <=> 2-Dehydro-3-deoxy-6-phospho-D-gluconate + H2O (R02036, EC 4.2.1.12). Catalysed by phosphogluconate dehydratase: FIU66_07970.
4. 2-Dehydro-3-deoxy-6-phospho-D-gluconate <=> D-Glyceraldehyde 3-phosphate + Pyruvate (R05605, EC 4.1.2.14). Catalysed by 2-dehydro-3-deoxyphosphogluconate aldolase / (4S)-4-hydroxy-2-oxoglutarate aldolase: eda (FIU66_08585).

## Assimilatory sulfate reduction, sulfate => H2S (module M00176, complete in this genome)
1. Sulfate <=> Adenylyl sulfate. ATP + Sulfate <=> Diphosphate + Adenylyl sulfate (R00529, EC 2.7.7.4). Catalysed by bifunctional enzyme CysN/CysC: cysN (FIU66_00145); sulfate adenylyltransferase subunit 2: cysD (FIU66_00150).
2. Adenylyl sulfate <=> 3'-Phosphoadenylyl sulfate. ATP + Adenylyl sulfate <=> ADP + 3'-Phosphoadenylyl sulfate (R00509, EC 2.7.1.25). Catalysed by bifunctional enzyme CysN/CysC: cysN.
3. 3'-Phosphoadenylyl sulfate <=> Sulfite. Thioredoxin + 3'-Phosphoadenylyl sulfate <=> Thioredoxin disulfide + Sulfite + Adenosine 3',5'-bisphosphate (R02021, EC 1.8.4.8). Catalysed by phosphoadenosine phosphosulfate reductase: FIU66_11760.
4. Sulfite <=> Hydrogen sulfide. Hydrogen sulfide + 3 NADP+ + 3 H2O <=> Sulfite + 3 NADPH + 3 H+ (R00858, EC 1.8.1.2). Catalysed by sulfite reductase (NADPH) flavoprotein alpha-component: FIU66_16035; sulfite reductase (NADPH) hemoprotein beta-component: FIU66_11765.

## Assimilatory nitrate reduction, nitrate => ammonia (module M00531, complete in this genome)
1. Nitrate <=> Nitrite. Nitrite + Acceptor + H2O <=> Nitrate + Reduced acceptor (R00798, EC 1.7.99.-). Catalysed by assimilatory nitrate reductase catalytic subunit: FIU66_17185.
2. Nitrite <=> Ammonia. Ammonia + 3 NAD+ + 2 H2O <=> Nitrite + 3 NADH + 3 H+ (R00787, EC 1.7.1.4). Catalysed by nitrite reductase [NAD(P)H] small subunit: nirD (FIU66_17180); nitrite reductase [NAD(P)H] large subunit: FIU66_17175. Alternatively: Ammonia + 3 NADP+ + 2 H2O <=> Nitrite + 3 NADPH + 3 H+ (R00789, EC 1.7.1.4). Catalysed by nitrite reductase [NAD(P)H] small subunit: nirD; nitrite reductase [NAD(P)H] large subunit: FIU66_17175.

## Phosphate acetyltransferase-acetate kinase pathway, acetyl-CoA => acetate (module M00579, complete in this genome)
1. Acetyl-CoA <=> Acetyl phosphate. Acetyl-CoA + Orthophosphate <=> CoA + Acetyl phosphate (R00230, EC 2.3.1.8). Catalysed by phosphate acetyltransferase: FIU66_15640, FIU66_15935.
2. Acetyl phosphate <=> Acetate. ATP + Acetate <=> ADP + Acetyl phosphate (R00315, EC 2.7.2.1). Catalysed by acetate kinase: FIU66_15645, FIU66_15930.

## CAM (Crassulacean acid metabolism), light (module M00169, complete in this genome)
1. (S)-Malate <=> Pyruvate + CO2. (S)-Malate + NADP+ <=> Pyruvate + CO2 + NADPH + H+ (R00216, EC 1.1.1.40). Catalysed by malate dehydrogenase (oxaloacetate-decarboxylating)(NADP+): FIU66_00675, FIU66_07865.
2. Pyruvate <=> Phosphoenolpyruvate. ATP + Pyruvate + Orthophosphate <=> AMP + Phosphoenolpyruvate + Diphosphate (R00206, EC 2.7.9.1). Catalysed by pyruvate, orthophosphate dikinase: FIU66_10125.

## Reductive pentose phosphate cycle (Calvin cycle) (module M00165, partly present)
1. CO2 + D-Ribulose 1,5-bisphosphate <=> 3-Phospho-D-glycerate. Reaction R00024. No gene is listed for this step.
2. 3-Phospho-D-glycerate <=> 3-Phospho-D-glyceroyl phosphate. ATP + 3-Phospho-D-glycerate <=> ADP + 3-Phospho-D-glyceroyl phosphate (R01512, EC 2.7.2.3). Catalysed by phosphoglycerate kinase: FIU66_10110.
3. 3-Phospho-D-glyceroyl phosphate <=> D-Glyceraldehyde 3-phosphate. D-Glyceraldehyde 3-phosphate + Orthophosphate + NAD+ <=> 3-Phospho-D-glyceroyl phosphate + NADH + H+ (R01061, EC 1.2.1.12, 1.2.1.59). Catalysed by glyceraldehyde 3-phosphate dehydrogenase (phosphorylating): gap (FIU66_08510); glyceraldehyde-3-phosphate dehydrogenase (NAD(P)+) (phosphorylating): FIU66_15295. Alternatively: D-Glyceraldehyde 3-phosphate + Orthophosphate + NADP+ <=> 3-Phospho-D-glyceroyl phosphate + NADPH + H+ (R01063, EC 1.2.1.59). Catalysed by glyceraldehyde-3-phosphate dehydrogenase (NAD(P)+) (phosphorylating): FIU66_15295.
4. D-Glyceraldehyde 3-phosphate <=> Glycerone phosphate (R01015, EC 5.3.1.1). Catalysed by triosephosphate isomerase (TIM): FIU66_09855.
5. D-Glyceraldehyde 3-phosphate + Glycerone phosphate <=> D-Fructose 1,6-bisphosphate. D-Fructose 1,6-bisphosphate <=> Glycerone phosphate + D-Glyceraldehyde 3-phosphate (R01068, EC 4.1.2.13). Catalysed by fructose-bisphosphate aldolase, class II: FIU66_08985.
6. D-Fructose 1,6-bisphosphate <=> D-Fructose 6-phosphate. D-Fructose 1,6-bisphosphate + H2O <=> D-Fructose 6-phosphate + Orthophosphate (R00762, EC 3.1.3.11). Catalysed by fructose-1,6-bisphosphatase I: FIU66_08990; fructose-1,6-bisphosphatase II / sedoheptulose-1,7-bisphosphatase: glpX (FIU66_12420).
7. D-Fructose 6-phosphate + D-Glyceraldehyde 3-phosphate <=> D-Erythrose 4-phosphate + D-Xylulose 5-phosphate. Reaction R01067 (tkt), as in step 8 of module M00004.
8. D-Erythrose 4-phosphate + Glycerone phosphate <=> Sedoheptulose 1,7-bisphosphate. Sedoheptulose 1,7-bisphosphate <=> Glycerone phosphate + D-Erythrose 4-phosphate (R01829, EC 4.1.2.13). Catalysed by fructose-bisphosphate aldolase, class II: FIU66_08985.
9. From the product of step 7: D-Erythrose 4-phosphate + D-Fructose 6-phosphate <=> Sedoheptulose 7-phosphate + D-Glyceraldehyde 3-phosphate. Reaction R08575 (fsa), as in step 7 of module M00004.
10. From the product of step 8: Sedoheptulose 1,7-bisphosphate <=> Sedoheptulose 7-phosphate. Sedoheptulose 1,7-bisphosphate + H2O <=> Sedoheptulose 7-phosphate + Orthophosphate (R01845, EC 3.1.3.11, 3.1.3.37). Catalysed by fructose-1,6-bisphosphatase II / sedoheptulose-1,7-bisphosphatase: glpX.
11. Sedoheptulose 7-phosphate + D-Glyceraldehyde 3-phosphate <=> D-Ribose 5-phosphate + D-Xylulose 5-phosphate. Reaction R01641 (tkt), as in step 6 of module M00004.
12. D-Ribose 5-phosphate <=> D-Ribulose 5-phosphate. Reaction R01056 (rpiA), as in step 5 of module M00004.
13. From the product of step 11: D-Xylulose 5-phosphate <=> D-Ribulose 5-phosphate. Reaction R01529 (FIU66_13380), as in step 4 of module M00004.
14. D-Ribulose 5-phosphate <=> D-Ribulose 1,5-bisphosphate. Reaction R01523. No gene is listed for this step.

## 3-Hydroxypropionate bi-cycle (module M00376, partly present)
1. Acetyl-CoA <=> Malonyl-CoA. ATP + Acetyl-CoA + HCO3- <=> ADP + Orthophosphate + Malonyl-CoA (R00742, EC 6.4.1.2). Catalysed by acetyl-CoA carboxylase, biotin carboxylase subunit: accC (FIU66_06380); acetyl-CoA carboxylase carboxyl transferase subunit alpha: FIU66_02555; acetyl-CoA carboxylase carboxyl transferase subunit beta: FIU66_01945; acetyl-CoA carboxylase biotin carboxyl carrier protein: accB (FIU66_06385); acetyl-CoA/propionyl-CoA/long-chain acyl-CoA carboxylase, biotin carboxylase, biotin carboxyl carrier protein: FIU66_00330.
2. Malonyl-CoA <=> 3-Oxopropanoate. Reaction R00740. No gene is listed for this step.
3. 3-Oxopropanoate <=> 3-Hydroxypropanoate. Reaction R09289. No gene is listed for this step.
4. 3-Hydroxypropanoate <=> 3-Hydroxypropionyl-CoA. Reaction R09286. No gene is listed for this step.
5. 3-Hydroxypropionyl-CoA <=> Propenoyl-CoA. 3-Hydroxypropionyl-CoA <=> Propenoyl-CoA + H2O (R03045, EC 4.2.1.17). Catalysed by 3-hydroxyacyl-CoA dehydrogenase / enoyl-CoA hydratase / 3-hydroxybutyryl-CoA epimerase: FIU66_06480.
6. Propenoyl-CoA <=> Propanoyl-CoA. Propanoyl-CoA + NADP+ <=> Propenoyl-CoA + NADPH + H+ (R00919, EC 1.3.1.-). Catalysed by acrylyl-CoA reductase (NADPH): FIU66_16245.
7. Propanoyl-CoA <=> (S)-Methylmalonyl-CoA. Reaction R01859 (FIU66_05950, FIU66_05970, FIU66_00330), as in step 12 of module M00373.
8. (S)-Methylmalonyl-CoA <=> (R)-Methylmalonyl-CoA. Reaction R02765 (mce), as in step 13 of module M00373.
9. (R)-Methylmalonyl-CoA <=> Succinyl-CoA. Reaction R00833 (scpA), as in step 14 of module M00373.
10. Succinyl-CoA <=> Succinate. Reaction R00406. No gene is listed for this step.
11. Succinate <=> Fumarate. Quinone + Succinate <=> Hydroquinone + Fumarate (R02164, EC 1.3.5.1). Catalysed by succinate dehydrogenase flavoprotein subunit: FIU66_10000; succinate dehydrogenase iron-sulfur subunit: FIU66_09980; succinate dehydrogenase cytochrome b subunit: sdhC (FIU66_10010); succinate dehydrogenase membrane anchor subunit: FIU66_10005.
12. Fumarate <=> (S)-Malate. (S)-Malate <=> Fumarate + H2O (R01082, EC 4.2.1.2). Catalysed by fumarate hydratase, class II: fumC (FIU66_06015).
13. (S)-Malate <=> L-Malyl-CoA. Reaction R00406. No gene is listed for this step.
14. L-Malyl-CoA <=> Acetyl-CoA + Glyoxylate. Reaction R00473 (FIU66_06855), as in step 10 of module M00373.
15. From the product of step 6: Propanoyl-CoA <=> L-erythro-3-Methylmalyl-CoA. Reaction R00934 (FIU66_06855), as in step 9 of module M00373.
16. L-erythro-3-Methylmalyl-CoA <=> 2-Methylfumaryl-CoA. Reaction R05076 (FIU66_10015), as in step 8 of module M00373.
17. 2-Methylfumaryl-CoA <=> 3-Methylfumaryl-CoA. Reaction R09283. No gene is listed for this step.
18. 3-Methylfumaryl-CoA <=> (3S)-Citramalyl-CoA. Reaction R09282. No gene is listed for this step.
19. (3S)-Citramalyl-CoA <=> Acetyl-CoA + Pyruvate (R00237, EC 4.1.3.25). Catalysed by malyl-CoA/(S)-citramalyl-CoA lyase: FIU66_06855.

## Reductive citrate cycle (Arnon-Buchanan cycle) (module M00173, partly present)
1. Acetyl-CoA <=> Pyruvate. Reaction R01196 or R10866. No gene is listed for this step.
2. Pyruvate <=> Phosphoenolpyruvate. Reaction R00206 (FIU66_10125), as in step 2 of module M00169.
3. Phosphoenolpyruvate <=> Oxaloacetate. Reaction R00345. No gene is listed for this step.
* Alternative to steps 2-3: Pyruvate <=> Oxaloacetate. ATP + Pyruvate + HCO3- <=> ADP + Orthophosphate + Oxaloacetate (R00344, EC 6.4.1.1). Catalysed by pyruvate carboxylase: FIU66_08085.
4. Oxaloacetate <=> (S)-Malate. (S)-Malate + NAD+ <=> Oxaloacetate + NADH + H+ (R00342, EC 1.1.1.37). Catalysed by malate dehydrogenase: mdh (FIU66_10040).
5. (S)-Malate <=> Fumarate. Reaction R01082 (fumC), as in step 12 of module M00376.
6. Fumarate <=> Succinate. Reaction R02164 (FIU66_10000, FIU66_09980, sdhC, FIU66_10005), as in step 11 of module M00376.
7. Succinate <=> Succinyl-CoA. ATP + Succinate + CoA <=> ADP + Orthophosphate + Succinyl-CoA (R00405, EC 6.2.1.5). Catalysed by succinyl-CoA synthetase alpha subunit: sucD (FIU66_10055); succinyl-CoA synthetase beta subunit: sucC (FIU66_10050).
8. Succinyl-CoA <=> 2-Oxoglutarate. Reaction R01197. No gene is listed for this step.
9. 2-Oxoglutarate <=> Isocitrate. Isocitrate + NADP+ <=> 2-Oxoglutarate + CO2 + NADPH + H+ (R00267, EC 1.1.1.42). Catalysed by isocitrate dehydrogenase: FIU66_02865.
10. Isocitrate <=> cis-Aconitate. Isocitrate <=> cis-Aconitate + H2O (R01900, EC 4.2.1.3). Catalysed by aconitate hydratase: acnA (FIU66_09570), FIU66_16830.
11. cis-Aconitate <=> Citrate. Citrate <=> cis-Aconitate + H2O (R01325, EC 4.2.1.3). Catalysed by aconitate hydratase: acnA, FIU66_16830.
12. Citrate <=> (3S)-Citryl-CoA. Reaction R01322. No gene is listed for this step.
13. (3S)-Citryl-CoA <=> Oxaloacetate + Acetyl-CoA. Reaction R00354. No gene is listed for this step.

## Phenylacetate degradation, phenylaxetate => acetyl-CoA/succinyl-CoA (module M00878, partly present)
1. Phenylacetic acid <=> Phenylacetyl-CoA. ATP + Phenylacetic acid + CoA <=> AMP + Diphosphate + Phenylacetyl-CoA (R02539, EC 6.2.1.30). Catalysed by phenylacetate-CoA ligase: paaF (FIU66_16730).
2. Phenylacetyl-CoA <=> 2-(1,2-Epoxy-1,2-dihydrophenyl)acetyl-CoA. Phenylacetyl-CoA + Oxygen + NADPH + H+ <=> 2-(1,2-Epoxy-1,2-dihydrophenyl)acetyl-CoA + H2O + NADP+ (R09838, EC 1.14.13.149). Catalysed by ring-1,2-phenylacetyl-CoA epoxidase subunit PaaA: paaA (FIU66_16680); ring-1,2-phenylacetyl-CoA epoxidase subunit PaaB: FIU66_16685; ring-1,2-phenylacetyl-CoA epoxidase subunit PaaC: paaC (FIU66_16690); ring-1,2-phenylacetyl-CoA epoxidase subunit PaaD: paaJ (FIU66_16695); ring-1,2-phenylacetyl-CoA epoxidase subunit PaaE: paaK (FIU66_16700).
3. 2-(1,2-Epoxy-1,2-dihydrophenyl)acetyl-CoA <=> 2-Oxepin-2(3H)-ylideneacetyl-CoA (R09837, EC 5.3.3.18). Catalysed by 2-(1,2-epoxy-1,2-dihydrophenyl)acetyl-CoA isomerase: FIU66_09890, paaB (FIU66_16740).
4. 2-Oxepin-2(3H)-ylideneacetyl-CoA <=> 3-Oxo-5,6-dehydrosuberyl-CoA semialdehyde. 2-Oxepin-2(3H)-ylideneacetyl-CoA + H2O <=> 3-Oxo-5,6-dehydrosuberyl-CoA semialdehyde (R09836, EC 3.3.2.12). Catalysed by oxepin-CoA hydrolase / 3-oxo-5,6-dehydrosuberyl-CoA semialdehyde dehydrogenase: paaZ (FIU66_16710).
5. 3-Oxo-5,6-dehydrosuberyl-CoA semialdehyde <=> 3-Oxo-5,6-dehydrosuberyl-CoA. 3-Oxo-5,6-dehydrosuberyl-CoA semialdehyde + NADP+ + H2O <=> 3-Oxo-5,6-dehydrosuberyl-CoA + NADPH + H+ (R09820, EC 1.2.1.91). Catalysed by oxepin-CoA hydrolase / 3-oxo-5,6-dehydrosuberyl-CoA semialdehyde dehydrogenase: paaZ.
6. 3-Oxo-5,6-dehydrosuberyl-CoA <=> 5-Carboxy-2-pentenoyl-CoA. 3-Oxo-5,6-dehydrosuberyl-CoA + CoA <=> 5-Carboxy-2-pentenoyl-CoA + Acetyl-CoA (R09839, EC 2.3.1.223). Catalysed by 2-(1,2-epoxy-1,2-dihydrophenyl)acetyl-CoA isomerase: FIU66_09890, paaB.
7. 5-Carboxy-2-pentenoyl-CoA <=> (3S)-3-Hydroxyadipyl-CoA. 5-Carboxy-2-pentenoyl-CoA + H2O <=> (3S)-3-Hydroxyadipyl-CoA (R06942, EC 4.2.1.17). Catalysed by 3-hydroxyacyl-CoA dehydrogenase / enoyl-CoA hydratase / 3-hydroxybutyryl-CoA epimerase: FIU66_06480.
8. (3S)-3-Hydroxyadipyl-CoA <=> 3-Oxoadipyl-CoA. (3S)-3-Hydroxyadipyl-CoA + NAD+ <=> 3-Oxoadipyl-CoA + NADH + H+ (R06941, EC 1.1.1.157, 1.1.1.35). Catalysed by 3-hydroxybutyryl-CoA dehydrogenase: FIU66_11155; 3-hydroxyacyl-CoA dehydrogenase / enoyl-CoA hydratase / 3-hydroxybutyryl-CoA epimerase: FIU66_06480.
9. 3-Oxoadipyl-CoA <=> Succinyl-CoA. Succinyl-CoA + Acetyl-CoA <=> CoA + 3-Oxoadipyl-CoA (R00829, EC 2.3.1.174). Catalysed by 3-oxoadipyl-CoA thiolase: pcaF (FIU66_16675).

## Formaldehyde assimilation, serine pathway (module M00346, partly present)
1. Glycine <=> L-Serine. 5,10-Methylenetetrahydrofolate + Glycine + H2O <=> Tetrahydrofolate + L-Serine (R00945, EC 2.1.2.1). Catalysed by glycine hydroxymethyltransferase: FIU66_07450.
2. L-Serine <=> Hydroxypyruvate. L-Serine + Glyoxylate <=> Hydroxypyruvate + Glycine (R00588, EC 2.6.1.45). Catalysed by alanine-glyoxylate transaminase / serine-glyoxylate transaminase / serine-pyruvate transaminase: FIU66_02790, FIU66_05595.
3. Hydroxypyruvate <=> D-Glycerate. D-Glycerate + NAD+ <=> Hydroxypyruvate + NADH + H+ (R01388, EC 1.1.1.26, 1.1.1.81). Catalysed by glyoxylate reductase: FIU66_08140; glyoxylate/hydroxypyruvate reductase: FIU66_12250.
4. D-Glycerate <=> 2-Phospho-D-glycerate. D-Glycerate + ATP <=> 2-Phospho-D-glycerate + ADP (R08572, EC 2.7.1.165). Catalysed by glycerate 2-kinase: FIU66_15560; glycerate 2-kinase: FIU66_00240.
5. 2-Phospho-D-glycerate <=> Phosphoenolpyruvate. 2-Phospho-D-glycerate <=> Phosphoenolpyruvate + H2O (R00658, EC 4.2.1.11). Catalysed by enolase 1/2/3: FIU66_06445.
6. Phosphoenolpyruvate <=> Oxaloacetate. Reaction R00345. No gene is listed for this step.
7. Oxaloacetate <=> (S)-Malate. Reaction R00342 (mdh), as in step 4 of module M00173.
8. (S)-Malate <=> L-Malyl-CoA. Reaction R01256. No gene is listed for this step.
9. L-Malyl-CoA <=> Glyoxylate. Reaction R00473 (FIU66_06855), as in step 10 of module M00373.
10. Glyoxylate <=> Glycine. Reaction R00588 (FIU66_02790, FIU66_05595), as in step 2 of module M00346.

## Galacturonate degradation, bacteria, galacturonate => pyruvate + glyceraldehyde-3P (module M00631, partly present)
1. D-Galacturonate <=> D-Tagaturonate (R01983, EC 5.3.1.12). Catalysed by glucuronate isomerase: uxaC (FIU66_01155).
2. D-Tagaturonate <=> D-Altronate. Reaction R02555. No gene is listed for this step.
3. D-Altronate <=> 2-Dehydro-3-deoxy-D-gluconate. Reaction R01540. No gene is listed for this step.
4. 2-Dehydro-3-deoxy-D-gluconate <=> 2-Dehydro-3-deoxy-6-phospho-D-gluconate. ATP + 2-Dehydro-3-deoxy-D-gluconate <=> ADP + 2-Dehydro-3-deoxy-6-phospho-D-gluconate (R01541, EC 2.7.1.45). Catalysed by 2-dehydro-3-deoxygluconokinase: FIU66_01115, FIU66_17160.
5. 2-Dehydro-3-deoxy-6-phospho-D-gluconate <=> Pyruvate + D-Glyceraldehyde 3-phosphate. Reaction R05605 (eda), as in step 4 of module M00008.

## Dimethylsulfoniopropionate (DMSP) degradation, demethylation pathway, DMSP => methanethiol (module M00990, partly present)
1. S,S-Dimethyl-beta-propiothetin <=> 3-(Methylthio)propanoate. Reaction R10333. No gene is listed for this step.
2. 3-(Methylthio)propanoate <=> 3-(Methylthio)propanoyl-CoA. ATP + 3-(Methylthio)propanoate + CoA <=> AMP + Diphosphate + 3-(Methylthio)propanoyl-CoA (R10820, EC 6.2.1.44). Catalysed by 3-(methylthio)propionyl---CoA ligase: FIU66_13110.
3. 3-(Methylthio)propanoyl-CoA <=> 3-(Methylthio)acryloyl-CoA. 3-(Methylthio)propanoyl-CoA + Acceptor <=> 3-(Methylthio)acryloyl-CoA + Reduced acceptor (R11130, EC 1.3.99.41). Catalysed by 3-(methylsulfanyl)propanoyl-CoA dehydrogenase: FIU66_02305, FIU66_06500.
4. 3-(Methylthio)acryloyl-CoA <=> Methanethiol + Acetaldehyde. Reaction R10936. No gene is listed for this step.

## Further reactions
* Crotonoyl-CoA <=> (S)-3-Hydroxybutanoyl-CoA. (S)-3-Hydroxybutanoyl-CoA <=> Crotonoyl-CoA + H2O (R03026, EC 4.2.1.17). Catalysed by 3-hydroxyacyl-CoA dehydrogenase / enoyl-CoA hydratase / 3-hydroxybutyryl-CoA epimerase: FIU66_06480.
* (S)-3-Hydroxybutanoyl-CoA <=> Acetoacetyl-CoA. (S)-3-Hydroxybutanoyl-CoA + NAD+ <=> Acetoacetyl-CoA + NADH + H+ (R01975, EC 1.1.1.35). Catalysed by 3-hydroxyacyl-CoA dehydrogenase / enoyl-CoA hydratase / 3-hydroxybutyryl-CoA epimerase: FIU66_06480; 3-hydroxyacyl-CoA dehydrogenase: FIU66_15690, FIU66_16775.
* Catechol <=> 2-Hydroxymuconate semialdehyde. Catechol + Oxygen <=> 2-Hydroxymuconate semialdehyde (R00816, EC 1.13.11.2). Catalysed by catechol 2,3-dioxygenase: FIU66_13070.
* 4-Methylcatechol <=> 2-Hydroxy-5-methyl-cis,cis-muconic semialdehyde. 4-Methylcatechol + Oxygen <=> 2-Hydroxy-5-methyl-cis,cis-muconic semialdehyde (R05295, EC 1.13.11.2). Catalysed by catechol 2,3-dioxygenase: FIU66_13070.
* Oxaloacetate + Acetyl-CoA <=> Citrate. Citrate + CoA <=> Acetyl-CoA + H2O + Oxaloacetate (R00351, EC 2.3.3.1). Catalysed by citrate synthase: FIU66_12445.
* Isocitrate <=> Oxalosuccinate. Isocitrate + NADP+ <=> Oxalosuccinate + NADPH + H+ (R01899, EC 1.1.1.42). Catalysed by isocitrate dehydrogenase: FIU66_02865.
* Oxalosuccinate <=> 2-Oxoglutarate. Oxalosuccinate <=> 2-Oxoglutarate + CO2 (R00268, EC 1.1.1.42). Catalysed by isocitrate dehydrogenase: FIU66_02865.
* 2-Oxoglutarate <=> L-Glutamate. L-Glutamate + NADP+ + H2O <=> 2-Oxoglutarate + Ammonia + NADPH + H+ (R00248, EC 1.4.1.13, 1.4.1.3). Catalysed by glutamate dehydrogenase (NAD(P)+): FIU66_02295; glutamate synthase (NADPH) large chain: gltB (FIU66_01270); glutamate synthase (NADPH) small chain: FIU66_01260.
* 5-Oxopentanoate <=> Glutarate. 5-Oxopentanoate + NAD+ + H2O <=> Glutarate + NADH + H+ (R02401, EC 1.2.1.20). Catalysed by succinate-semialdehyde dehydrogenase / glutarate-semialdehyde dehydrogenase: FIU66_03530, FIU66_12480.
* (S)-2-Hydroxyglutarate <=> 2-Oxoglutarate. (S)-2-Hydroxyglutarate + Quinone <=> 2-Oxoglutarate + Hydroquinone (R12217, EC 1.1.5.13). Catalysed by (S)-2-hydroxyglutarate dehydrogenase: lhgO (FIU66_11720).
* Glutaryl-CoA <=> Crotonoyl-CoA. Glutaryl-CoA + Electron-transferring flavoprotein <=> Crotonoyl-CoA + Reduced electron-transferring flavoprotein + CO2 (R02488, EC 1.3.8.6). Catalysed by glutaryl-CoA dehydrogenase: FIU66_13985.
* D-Lysine <=> 6-Amino-2-oxohexanoate (R13034). Catalysed by D-lysine oxidase: FIU66_08030.
* Delta1-Piperideine-2-carboxylate <=> L-Pipecolate. L-Pipecolate + NADP+ <=> Delta1-Piperideine-2-carboxylate + NADPH + H+ (R02203, EC 1.5.1.21). Catalysed by delta1-piperideine-2-carboxylate reductase: FIU66_17615.
* L-2-Aminoadipate 6-semialdehyde <=> L-2-Aminoadipate (R13037). Catalysed by L-aminoadipate-semialdehyde dehydrogenase: FIU66_17435.
* 2-Oxoadipate <=> (R)-2-Hydroxyglutarate. 2-Oxoadipate + Oxygen <=> (R)-2-Hydroxyglutarate + CO2 (R13011, EC 1.13.11.93). Catalysed by 2-oxoadipate dioxygenase/decarboxylase: FIU66_17445.
* trans-Cinnamate <=> cis-3-(3-Carboxyethenyl)-3,5-cyclohexadiene-1,2-diol. trans-Cinnamate + Oxygen + NADH + H+ <=> cis-3-(3-Carboxyethenyl)-3,5-cyclohexadiene-1,2-diol + NAD+ (R06783, EC 1.14.12.19). Catalysed by 3-phenylpropionate/trans-cinnamate dioxygenase ferredoxin reductase component: FIU66_02775.
* Acetate <=> Acetyl-CoA. ATP + Acetate + CoA <=> AMP + Diphosphate + Acetyl-CoA (R00235, EC 6.2.1.1). Catalysed by acetyl-CoA synthetase: acs (FIU66_00885), acs (FIU66_03795), acs (FIU66_16105).
* 10-Formyltetrahydrofolate <=> 5,10-Methenyltetrahydrofolate. 5,10-Methenyltetrahydrofolate + H2O <=> 10-Formyltetrahydrofolate + H+ (R01655, EC 3.5.4.9). Catalysed by methylenetetrahydrofolate dehydrogenase (NADP+) / methenyltetrahydrofolate cyclohydrolase: folD (FIU66_03010), folD (FIU66_16330).
* 5,10-Methenyltetrahydrofolate <=> 5,10-Methylenetetrahydrofolate. 5,10-Methylenetetrahydrofolate + NADP+ <=> 5,10-Methenyltetrahydrofolate + NADPH (R01220, EC 1.5.1.5). Catalysed by methylenetetrahydrofolate dehydrogenase (NADP+) / methenyltetrahydrofolate cyclohydrolase: folD.
* 5,10-Methylenetetrahydrofolate <=> 5-Methyltetrahydrofolate. 5-Methyltetrahydrofolate + NAD+ <=> 5,10-Methylenetetrahydrofolate + NADH + H+ (R07168, EC 1.5.1.54). Catalysed by methylenetetrahydrofolate reductase (NADH): metF (FIU66_02170).
* (2R)-3-Sulfolactate <=> 3-Sulfopyruvate. (2R)-3-Sulfolactate + NAD+ <=> 3-Sulfopyruvate + NADH + H+ (R07136, EC 1.1.1.37). Catalysed by malate dehydrogenase: mdh.
* L-Aspartate <=> 4-Phospho-L-aspartate. ATP + L-Aspartate <=> ADP + 4-Phospho-L-aspartate (R00480, EC 2.7.2.4). Catalysed by aspartate kinase: FIU66_10675.
* 4-Phospho-L-aspartate <=> L-Aspartate 4-semialdehyde. L-Aspartate 4-semialdehyde + Orthophosphate + NADP+ <=> 4-Phospho-L-aspartate + NADPH + H+ (R02291, EC 1.2.1.11). Catalysed by aspartate-semialdehyde dehydrogenase: FIU66_13250.
* 2-Hydroxycyclohexane-1-carbonyl-CoA <=> 2-Oxocyclohexane-1-carbonyl-CoA. 2-Hydroxycyclohexane-1-carbonyl-CoA + NAD+ <=> 2-Oxocyclohexane-1-carbonyl-CoA + NADH + H+ (R05582, EC 1.1.1.-). Catalysed by 2-hydroxycyclohexanecarboxyl-CoA dehydrogenase: FIU66_16220.
* 3-Oxopropanoate <=> Acetyl-CoA. 3-Oxopropanoate + CoA + NAD+ <=> Acetyl-CoA + CO2 + NADH + H+ (R00705, EC 1.2.1.18, 1.2.1.27). Catalysed by malonate-semialdehyde dehydrogenase (acetylating) / methylmalonate-semialdehyde dehydrogenase: FIU66_03890.
* 3-Oxopropanoate <=> Acetyl-CoA. 3-Oxopropanoate + CoA + NADP+ <=> Acetyl-CoA + CO2 + NADPH + H+ (R00706, EC 1.2.1.18). Catalysed by malonate-semialdehyde dehydrogenase (acetylating) / methylmalonate-semialdehyde dehydrogenase: FIU66_03890.
* D-Fructose 6-phosphate <=> D-Fructose 1,6-bisphosphate. ATP + D-Fructose 6-phosphate <=> ADP + D-Fructose 1,6-bisphosphate (R00756, EC 2.7.1.11). Catalysed by 6-phosphofructokinase 2: FIU66_02820.
